Cholesterol metabolism in Escherichia coli TW10722
Subsystem of AGORA2 Escherichia coli TW10722, a genome-scale metabolic model of Escherichia coli TW10722, version 2.01. It holds 4 reactions and 3 genes.

1. Dimethylallyltranstransferase, EC 2.5.1.1
   Dimethylallyl diphosphate + Isopentenyl diphosphate → Geranyl diphosphate + Diphosphate  (cytosol)
   Genes: unknown gene and TW10722_RS0108140 and unknown gene and TW10722_RS0112115

2. Geranyltranstransferase, EC 2.5.1.10
   Geranyl diphosphate + Isopentenyl diphosphate → Farnesyl diphosphate + Diphosphate  (cytosol)
   Genes: TW10722_RS0112115 and unknown gene and TW10722_RS0108140 and unknown gene

3. Farnesyltranstransferase, EC 2.5.1.29
   Farnesyl diphosphate + Isopentenyl diphosphate → 2-trans,6-trans,10-trans-geranylgeranyl diphosphate(3-) + Diphosphate  (cytosol)
   Genes: TW10722_RS0108140

4. Farnesyltranstransferase (Trans, Trans, Cis-Geranylgeranyl Diphosphate-Generating), EC 2.5.1.-
   Farnesyl diphosphate + Isopentenyl diphosphate → Diphosphate + trans,trans,cis-Geranylgeranyl diphosphate  (cytosol)
   Genes: TW10722_RS0106550